S-adenosyl-L-methionine salvage I in an organism or community that the file does not name
Subsystem of SGB_008 (petemeng/metagenomics-best-practices), a genome-scale metabolic model of an organism or community that the file does not name. It holds 4 reactions and 2 genes.
The model file names no subsystems; reactions are grouped by the subsystem or pathway that their identifiers have in BiGG, VMH, KEGG or MetaCyc, so a group may be only a fragment of its pathway.

1. 5-Methyltetrahydropteroyltri-L-glutamate:L-homocysteine S-methyltransferase, EC 2.1.1.14
   Homocysteine + 5-Methyltetrahydropteroyltri-L-glutamate → L-Methionine + Tetrahydropteroyltri-L-glutamate  (cytosol)
   Genes: SGB_008__k141_45504_1

2. ATP:L-methionine S-adenosyltransferase, EC 2.5.1.6
   H2O + ATP + L-Methionine → PPi + Phosphate + H+ + S-Adenosyl-L-methionine  (cytosol)
   Genes: SGB_008__k141_30477_1

3. 5-methyltetrahydropteroyltri-L-glutamate:L-selenohomocysteine Se-methyltransferase, EC 2.1.1.13
   5-Methyltetrahydropteroyltri-L-glutamate + Selenohomocysteine ⇌ Tetrahydropteroyltri-L-glutamate + Selenomethionine  (cytosol)
   Genes: SGB_008__k141_45504_1

4. ATP:L-selenomethione S-adenosyltransferase, EC 2.5.1.6
   H2O + ATP + Selenomethionine → PPi + Phosphate + H+ + Se-Adenosylselenomethionine  (cytosol)
   Genes: SGB_008__k141_30477_1